Glycolysis / Gluconeogenesis in an organism or community that the file does not name
Subsystem of iRH830_blood_KO_aspta.smbl (St659/SodalisFBAEvolution), a genome-scale metabolic model of an organism or community that the file does not name. It holds 21 reactions.
The model file names no subsystems; reactions are grouped by the subsystem or pathway that their identifiers have in BiGG, VMH, KEGG or MetaCyc, so a group may be only a fragment of its pathway.

1. Enolase (ENO), EC 4.2.1.11
   D-Glycerate 2-phosphate ⇌ H2O + Phosphoenolpyruvate  (cytosol)

2. Pyruvate kinase (PYK), EC 2.7.1.40
   ADP C10H12N5O10P2 + H+ + Phosphoenolpyruvate → ATP C10H12N5O13P3 + Pyruvate  (cytosol)

3. Pyruvate dehydrogenase (PDH), EC 1.2.1, 1.2.1.51, 1.2.4.1
   CoA + NAD+ + Pyruvate → Acetyl-CoA + CO2 + NADH  (cytosol)

4. Phosphoenolpyruvate synthase (PPS), EC 2.7.9.2
   ATP C10H12N5O13P3 + H2O + Pyruvate → AMP C10H12N5O7P + 2 H+ + Phosphoenolpyruvate + Phosphate  (cytosol)

5. Phosphoglycerate mutase (PGM), EC 5.4.2.1, 5.4.2.11, 5.4.2.12
   D-Glycerate 2-phosphate ⇌ 3-Phospho-D-glycerate  (cytosol)

6. Phosphoglycerate kinase (PGK), EC 2.7.2.3
   3-Phospho-D-glycerate + ATP C10H12N5O13P3 ⇌ 3-Phospho-D-glyceroyl phosphate + ADP C10H12N5O10P2  (cytosol)

7. Glyceraldehyde-3-phosphate dehydrogenase (GAPD), EC 1.2.1.12, 1.2.1.59
   Glyceraldehyde 3-phosphate + NAD+ + Phosphate ⇌ 3-Phospho-D-glyceroyl phosphate + H+ + NADH  (cytosol)

8. Fructose 6-phosphate aldolase (F6PA), EC 4.1.2
   D-Fructose 6-phosphate ⇌ Dihydroxyacetone + Glyceraldehyde 3-phosphate  (cytosol)

9. Fructose-bisphosphate aldolase (FBA), EC 4.1.2.13
   D-Fructose 1,6-bisphosphate ⇌ Dihydroxyacetone phosphate + Glyceraldehyde 3-phosphate  (cytosol)

10. Triose-phosphate isomerase (TPI), EC 5.3.1.1
   Dihydroxyacetone phosphate ⇌ Glyceraldehyde 3-phosphate  (cytosol)

11. Fructose-bisphosphatase (FBP), EC 3.1.3.11
   D-Fructose 1,6-bisphosphate + H2O → D-Fructose 6-phosphate + Phosphate  (cytosol)

12. Phosphofructokinase (PFK), EC 2.7.1.11
   ATP C10H12N5O13P3 + D-Fructose 6-phosphate → ADP C10H12N5O10P2 + D-Fructose 1,6-bisphosphate + H+  (cytosol)

13. Glucose-6-phosphate isomerase (PGI), EC 5.3.1.9
   D-Glucose 6-phosphate ⇌ D-Fructose 6-phosphate  (cytosol)

14. Glucose-1-phosphatase (G1PP), EC 3.1.3.10
   D-Glucose 1-phosphate + H2O → D-Glucose + Phosphate  (cytosol)

15. Hexokinase (D-glucose:ATP) (HEX1), EC 2.7.1.1, 2.7.1.2
   ATP C10H12N5O13P3 + D-Glucose → ADP C10H12N5O10P2 + D-Glucose 6-phosphate + H+  (cytosol)

16. 1,4-alpha-glucan branching enzyme (glycogen -> bglycogen) (GLBRAN2), EC 2.4.1.18
   Glycogen C6H10O5 → Branching glycogen  (cytosol)

17. Glycogen phosphorylase (GLCP2), EC 2.4.1.1
   Branching glycogen + Phosphate → D-Glucose 1-phosphate  (cytosol)

18. Glucose-1-phosphate adenylyltransferase (GLGC), EC 2.7.7.27
   ATP C10H12N5O13P3 + D-Glucose 1-phosphate + H+ → ADPglucose C16H23N5O15P2 + Diphosphate  (cytosol)

19. Glycogen synthase (ADPGlc) (GLCS1), EC 2.4.1.21
   ADPglucose C16H23N5O15P2 → ADP C10H12N5O10P2 + Glycogen C6H10O5 + H+  (cytosol)

20. Glycogen phosphorylase (GLCP)
   Glycogen C6H10O5 + Phosphate → D-Glucose 1-phosphate  (cytosol)

21. Glycogen debranching enzyme (bglycogen -> glycogen) (GLDBRAN2), EC 2.4.1.18
   Branching glycogen → Glycogen C6H10O5  (cytosol)